AGORA2 Escherichia coli KTE27, a genome-scale metabolic model of Escherichia coli KTE27: subsystems with one or two reactions

Toluene degradation
1. (3S)-3-Hydroxyacyl-CoA:NAD+ oxidoreductase
   (Hydroxymethylphenyl)succinyl-CoA + NAD+ <-> Benzoylsuccinyl-CoA + H+ + NADH  (cytosol)
   Genes: WEM_RS00700 or WEM_RS08755
2. 4-Carboxymethyl-4-methylbut-2-en-1,4-olide methylmutase
   4-Methylmuconolactone <-> 3-Methylmuconolactone  (cytosol)
   Genes: WP_001298348.1

Carbon fixation pathways in prokaryotes
1. 3-Hydroxypropionyl-CoA hydro-lyase
   3-hydroxypropanoyl-CoA(4-) <-> H2O + acryloyl-CoA(4-)  (cytosol)
   Genes: (WP_001059070.1 or WEM_RS08755 or WEM_RS00700) or (WEM_RS11455 or WP_001069461.1)

Glycine, serine and threonine metabolism
1. 2-Aminobut-2-enoate aminohydrolase (spontaneous)
   2-Aminobut-2-enoate + H2O <-> 2-Oxobutanoate + Ammonium  (cytosol)
   Genes: WEM_RS11130

Ether lipid metabolism
1. Acyl-CoA:1-O-alk-1-enyl-glycero-3-phosphocholine 2-O-acyltransferase
   Acyl coenzyme A + 1-Alkenylglycerophosphocholine <-> Choline plasmalogen + CoA + H+  (cytosol)
   Genes: WP_001213847.1

Atrazine degradation
1. biuret amidohydrolase
   Biuret + H2O <-> Allophanate + Ammonium  (cytosol)
   Genes: WP_000114984.1 or WEM_RS03570
2. Biuret amidohydrolase
   Biuret + H2O + H+ <-> CO2 + Ammonium + Urea  (cytosol)
   Genes: WEM_RS03570 or WP_000114984.1

Transport, extracellular
1. Benzamide diffusion extracellular to periplasm
   Benzamide [extracellular space] <-> Benzamide [periplasm]

C5-branched dibasic acid metabolism
1. (3S)-citryl-CoA oxaloacetate-lyase (acetyl-CoA-forming)
   (3S)-Citryl-CoA <-> Acetyl-CoA + H+ + Oxaloacetate  (cytosol)
   Genes: WEM_RS18430 or WP_000478684.1

Oxidative phosphorylation
1. Cytochrome c peroxidase, EC 1.11.1.5
   2 Ferrocytochrome C + Hydrogen peroxide + 2 H+ -> 2 Ferricytochrome c + 2 H2O  (cytosol)
   Genes: WP_000784839.1
2. Inorganic Diphosphatase, EC 3.6.1.1
   H2O + Diphosphate -> H+ + 2 phosphate  (cytosol)
   Genes: WP_000055072.1 or WEM_RS15640

Biosynthesis of siderophore group nonribosomal peptides
1. isochorismatase, EC 3.3.2.1
   H2O + Isochorismate -> 2,3-Dihydro-2,3-dihydroxybenzoate + Pyruvate  (cytosol)
   Genes: WEM_RS20690 or WEM_RS00810
2. 2,3-dihydro-2,3-dihydroxybenzoate dehydrogenase, EC 1.3.1.28
   2,3-Dihydro-2,3-dihydroxybenzoate + NAD+ <-> 2,3-Dihydroxybenzoate + H+ + NADH  (cytosol)
   Genes: WEM_RS20685

Nicotine degradation
1. 2,3-Dimethylmalate pyruvate-lyase
   2,3-Dimethylmalate <-> Propionate + Pyruvate  (cytosol)
   Genes: WP_000639996.1

Diterpenoid biosynthesis
1. (Gibberellin-9),2-oxoglutarate:oxygen oxidoreductase (3beta-hydroxylating)
   2-Oxoglutarate + Gibberellin A9 + O2 <-> CO2 + Gibberellin A4 + Succinate  (cytosol)
   Genes: WP_000004062.1
2. (Gibberellin-20),2-oxoglutarate:oxygen oxidoreductase (3beta-hydroxylating)
   2-Oxoglutarate + Gibberellin 20 + O2 -> CO2 + Gibberellin 1 + Succinate  (cytosol)
   Genes: WP_000004062.1

Heparan sulfate degradation
1. B-galactosidase (Lactulose)
   H2O + Lactulose -> D-Fructose + D-Galactose  (cytosol)
   Genes: 1169346.3.395_12.peg or 1169346.3.4165_12.peg

tRNA Charging
1. glutamyl-tRNA reductase, EC 1.2.1.70
   L-Glutamyl-tRNA(Glu) + H+ + NADPH -> L-Glutamate 1-semialdehyde + NADP+ + tRNA (Glu)  (cytosol)
   Genes: WP_000173201.1 or WEM_RS14305
2. Glutamyl-tRNA synthetase, EC 6.1.1.17
   ATP + L-glutamate + tRNA (Glu) -> AMP + L-Glutamyl-tRNA(Glu) + Diphosphate  (cytosol)
   Genes: WEM_RS08475

Glycosphingolipid metabolism
1. Beta-Galactosidase, EC 3.2.1.23
   gibberellin A1(1-) + H2O -> GA2 + D-Galactose  (cytosol)
   Genes: WP_000177872.1 or WEM_RS22005

Arachidonic acid metabolism
1. Glutathione Peroxidase, EC 1.11.1.9
   5(S)-HPETE(1-) + 2 Reduced glutathione -> 5(S)-HETE + Oxidized glutathione + H2O  (cytosol)
   Genes: WEM_RS12095 or WP_001154199.1

Bile acid synthesis
1. Propanoyl Coenzyme A C-Acyltransferase cytosolic
   3a,7a-Dihydroxy-5b-24-oxocholestanoyl-CoA + CoA -> chenodeoxycholoyl coenzyme a + Propanoyl-CoA  (cytosol)
   Genes: WEM_RS22015 or WP_001350624.1
2. Alcohol Dehydrogenase Bile Acid Biosynthesis
   NAD+ + 5beta-cholestane-3alpha,7alpha,26-triol <-> H+ + NADH + 3alpha,7alpha-dihydroxy-5beta-cholestan-26-al  (cytosol)
   Genes: WP_001058819.1 or WEM_RS14160 or WEM_RS13010 or WP_000737376.1 or WP_000234743.1 or WEM_RS02015 or WEM_RS26900 or WEM_RS00540 or WP_000645197.1 or WEM_RS15470 or WEM_RS20315 or WP_000135342.1 or WEM_RS22070

Histone phosphorylation
1. [Protein]-L-serine epimerase
   Protein serine <-> [Protein]-D-serine  (cytosol)
   Genes: WEM_RS00050 or WP_000201829.1
2. ATP:protein-L-histidine N(pi)-phosphotransferase
   ATP + Protein histidine -> ADP + H+ + Protein N-pros-phosphohistidine  (cytosol)
   Genes: WEM_RS04335 or WP_000095707.1 or WEM_RS08970 or WEM_RS16275

Limonene and pinene degradation
1. cis-2-Methyl-5-isopropylhexa-2,5-dienal dehydrogenase
   cis-2-Methyl-5-isopropylhexa-2,5-dienal + H2O + NAD+ <-> cis-2-Methyl-5-isopropylhexa-2,5-dienoic acid + 2 H+ + NADH  (cytosol)
   Genes: WP_000799949.1 or WEM_RS02830 or WP_001289178.1
2. trans-2-Methyl-5-isopropylhexa-2,5-dienal dehydrogenase
   H2O + NAD+ + trans-2-Methyl-5-isopropylhexa-2,5-dienal <-> 2 H+ + NADH + trans-2-Methyl-5-isopropylhexa-2,5-dienoic acid  (cytosol)
   Genes: WEM_RS02830 or WP_001289178.1 or WP_000799949.1

Naphthalene degradation
1. Spore photoproduct lyase (EC 4.1.99.-)
   2-Methylnaphthalene + Fumarate -> Naphthyl-2-methyl-succinic acid  (cytosol)
   Genes: WP_001076989.1
2. Acetyl-CoA:acetoacetyl-CoA transferase, alpha subunit (EC 2.8.3.8), EC 2.8.3.-
   Naphthyl-2-methyl-succinic acid + Succinyl-CoA <-> Naphthyl-2-methyl-succinyl-CoA + Succinate  (cytosol)
   Genes: (WEM_RS12175 or WEM_RS09325 or WEM_RS16965) and (WEM_RS12175 or WEM_RS09320 or WEM_RS16965)

D-Arginine and D-ornithine metabolism
1. Ornithine racemase
   Ornithine <-> D-ornithinium(1+)  (cytosol)
   Genes: WEM_RS08755 or WEM_RS00700

Cyanoamino acid metabolism
1. (Z)-phenylacetaldehyde-oxime hydro-lyase
   (Z)-Phenylacetaldehyde oxime <-> Benzyl cyanide + H2O  (cytosol)
   Genes: WEM_RS16950 or WEM_RS14425 or WP_000197868.1

CoA catabolism
1. (R)-Pantetheine Amidohydrolase, EC 3.5.1.92
   H2O + pantetheine -> cysteaminium + (R)-Pantothenate  (cytosol)
   Genes: WEM_RS11945 or WP_000368521.1
2. ATP:Pantothenate 4-Phosphotransferase, EC 2.7.1.33
   N-[(R)-pantothenoyl]-L-cysteinate + ATP <-> N-((R)-4-Phosphopantothenoyl)-L-cysteine + ADP + H+  (cytosol)
   Genes: WEM_RS17365

Lipoate metabolism
1. RE1944, EC 2.3.1.65
   ATP + Lipoate <-> lipoyl-AMP(1-) + Diphosphate  (cytosol)
   Genes: WEM_RS23780

Phosphatidylinositol phosphate metabolism
1. RE3270C
   H2O + 1-phosphatidyl-1D-myo-inositol 3-phosphate(3-) <-> 1-phosphatidyl-1D-myo-inositol(1-) + phosphate  (cytosol)
   Genes: WP_000106823.1

Isoquinoline alkaloid biosynthesis
1. (R)-reticuline:NADP+ oxidoreductase
   1,2-Dehydroreticulinium + NADPH <-> NADP+ + (R)-Reticuline  (cytosol)
   Genes: WEM_RS02430
2. S-Adenosyl-L-methionine:unsaturated-phospholipid methyltransferase
   S-Adenosyl-L-methionine + Phospholipid olefinic fatty acid <-> S-Adenosyl-L-homocysteine + H+ + Phospholipid methylene fatty acid  (cytosol)
   Genes: WEM_RS00755

Carbon fixation in photosynthetic organisms
1. Sedoheptulose 1,7-bisphosphate 1-phosphohydrolase
   H2O + Sedoheptulose 1,7-bisphosphate -> phosphate + Sedoheptulose 7-phosphate  (cytosol)
   Genes: WEM_RS10495